Histidine metabolism in Lactobacillus crispatus
Subsystem of Lactobacillus crispatus strain UMNLC7 (Tjmoutinho/Lactobacillus), a genome-scale metabolic model of Lactobacillus crispatus. It holds 4 reactions and 4 genes.
The model file names no subsystems; reactions are grouped by the subsystem or pathway that their identifiers have in BiGG, VMH, KEGG or MetaCyc, so a group may be only a fragment of its pathway.

1. beta-Alanyl-N(pai)-methyl-L-histidine hydrolase, EC 3.4.13.20, 3.4.13.5
   H2O + Anserine <=> beta-Alanine + 1-Methylhistidine  (cytosol)
   Genes: 47770__SBML_DOTJSBML_DOT__peg_._649

2. N-Formyl-L-aspartate amidohydrolase, EC 3.5.1.15, 3.5.1.8
   H2O + N-Formyl-L-aspartate <=> L-Aspartate + Formate  (cytosol)
   Genes: 47770__SBML_DOTJSBML_DOT__peg_._2134

3. L-histidine carboxy-lyase (histamine-forming), EC 4.1.1.22, 4.1.1.28
   H+ + L-Histidine <=> CO2 + Histamine  (cytosol)
   Genes: 47770__SBML_DOTJSBML_DOT__peg_._1143

4. 5-Formiminotetrahydrofolate:L-glutamate N-formiminotransferase, EC 2.1.2.5
   L-Glutamate + 5-Formiminotetrahydrofolate <=> Tetrahydrofolate + N-Formimino-L-glutamate  (cytosol)
   Genes: 47770__SBML_DOTJSBML_DOT__peg_._397

Genes: 47770__SBML_DOTJSBML_DOT__peg_._649, 47770__SBML_DOTJSBML_DOT__peg_._2134, 47770__SBML_DOTJSBML_DOT__peg_._1143, 47770__SBML_DOTJSBML_DOT__peg_._397